2702.463 (emmamglass/bacterialvaginosis_interactions): Alanine, aspartate and glutamate metabolism
Organism: Gardnerella vaginalis
10 reactions and 14 genes.
The model file names no subsystems; reactions are grouped by the subsystem or pathway that their identifiers have in BiGG, VMH, KEGG or MetaCyc, so a group may be only a fragment of its pathway.
The model names genes by KEGG entries, such as gvg:HMPREF0421_20588. These are probably homologs, not this organism's own genes.

1. ARGSS, EC 6.3.4.5
   Citrulline + ATP + L-Aspartate → L-Argininosuccinate + PPi + AMP + 2 H+  (cytosol)
   Genes: gvg:HMPREF0421_20588

2. 2-(Nomega-L-arginino)succinate arginine-lyase (fumarate-forming), EC 4.3.2.1
   L-Argininosuccinate ⇌ L-Arginine + Fumarate  (cytosol)
   Genes: gvh:HMPREF9231_0962

3. Glucosamine--Fructose-6-Phosphate Aminotransferase (Isomerizing), EC 2.6.1.16
   L-Glutamine + D-fructose-6-phosphate ⇌ L-Glutamate + D-Glucosamine phosphate  (cytosol)
   Genes: gvg:HMPREF0421_20924

4. Glutamate-Ammonia Ligase, EC 6.3.1.2
   ATP + NH3 + L-Glutamate → ADP + Phosphate + L-Glutamine + H+  (cytosol)
   Genes: gvg:HMPREF0421_20432 or gvg:HMPREF0421_20521

5. GLUN, EC 3.5.1.2, 3.5.1.38, 6.3.5.4
   H2O + L-Glutamine → NH3 + L-Glutamate  (cytosol)
   Genes: gvh:HMPREF9231_0806 or haxi:HAALTHF_04080n or gvh:HMPREF9231_0807

6. GOGAT, EC 1.4.1.13
   NADP + 2 L-Glutamate ⇌ 2-Oxoglutarate + NADPH + L-Glutamine + H+  (cytosol)
   Genes: pho:PH0876 or dps:DP0632

7. Glutamate Dehydrogenase 2, EC 1.4.1.3, 1.4.1.4
   H2O + NADP + L-Glutamate ⇌ NADPH + NH3 + 2-Oxoglutarate + H+  (cytosol)
   Genes: pho:PH0876 or dps:DP0632

8. ALT, EC 2.6.1.2
   2-Oxoglutarate + L-Alanine ⇌ Pyruvate + L-Glutamate  (cytosol)
   Genes: gvg:HMPREF0421_20798 or gvh:HMPREF9231_0108

9. 2-oxoglutarate-glutamate aminotransferase, EC 2.6.1.1
   2-Oxoglutarate + L-Aspartate ⇌ L-Glutamate + Oxaloacetate  (cytosol)
   Genes: gvh:HMPREF9231_1230

10. AS, EC 6.3.5.4
   H2O + ATP + L-Aspartate + L-Glutamine → L-Asparagine + PPi + AMP + L-Glutamate + 2 H+  (cytosol)
   Genes: mer:MMINT_07720

Genes: gvg:HMPREF0421_20924, gvh:HMPREF9231_0806, haxi:HAALTHF_04080n, gvh:HMPREF9231_0807, gvg:HMPREF0421_20432, gvg:HMPREF0421_20521, mer:MMINT_07720, pho:PH0876, dps:DP0632, gvg:HMPREF0421_20588, gvh:HMPREF9231_0962, gvg:HMPREF0421_20798, gvh:HMPREF9231_0108, gvh:HMPREF9231_1230